One subsystem of AGORA2 Helicobacter pylori UM299, a genome-scale metabolic model of Helicobacter pylori UM299, version 2.01: 3 reactions and 4 genes.
Reactions are grouped by the subsystem they have in other AGORA2 strains.

1. Aminobutyraldehyde Dehydrogenase, EC 1.2.1.-, 1.2.1.19, 1.2.1.3
   4-Aminobutanal + H2O + NAD+ → 4-Aminobutanoate + 2 H+ + NADH  (cytoplasm)
   Genes: WP_015645921.1 or K749_RS04825

2. Aspartate 1-Decarboxylase, EC 4.1.1.11, 4.1.1.15
   L-aspartate + H+ → beta-alanine + CO2  (cytoplasm)
   Genes: 1321938.4.1424.peg

3. beta-Alanyl-N(pai)-methyl-L-histidine hydrolase
   Anserine + H2O ⇌ 3-Methylhistidine + beta-alanine  (cytoplasm)
   Genes: K749_RS00740

Genes: WP_015645921.1, K749_RS04825, 1321938.4.1424.peg, K749_RS00740

Subsystem: Beta-alanine metabolism